# Cardiolipin Biosynthesis CL(11:0/11:0/11:0/i-15:0) (PW184134)

Organism: Homo sapiens
Category: Metabolic

## Reactions among these elements
1. Dihydroxyacetone phosphate + NADH => Glycerol 3-phosphate + NAD; enzyme: Glycerol-3-phosphate dehydrogenase [NAD(+)], cytoplasmic (GPD1)

## Proteins
Glycerol-3-phosphate dehydrogenase [NAD(+)], cytoplasmic (GPD1, P21695); 1-Acyl-sn-glycerol-3-phosphate acyltransferase epsilon (AGPAT5, Q9NUQ2); Phosphatidate cytidylyltransferase 2 (CDS2, O95674); CDP-diacylglycerol--glycerol-3-phosphate 3-phosphatidyltransferase, mitochondrial (PGS1, Q32NB8); Phosphatidylglycerophosphatase and protein-tyrosine phosphatase 1 (PTPMT1, Q8WUK0); Cardiolipin synthase (CRLS1, Q9UJA2); Glycerol-3-phosphate acyltransferase

## Genes in the diagram
GPAM

## Metabolites
Coenzyme A; Cytidine monophosphate; Cytidine triphosphate; Dihydroxyacetone phosphate; Glycerol 3-phosphate; Hydrogen Ion; NAD; NADH; PG(16:0/16:0); Phosphate; Pyrophosphate; Undecanoyl-CoA; Water

## Summary
Cardiolipin (CL) is an important component of the inner mitochondrial membrane where it constitutes about 20% of the total lipid composition. It is essential for the optimal function of numerous enzymes that are involved in mitochondrial energy metabolism (Wikipedia). Cardiolipin biosynthesis occurs mainly in the mitochondria, but there also exists an alternative synthesis route for CDP-diacylglycerol that takes place in the endoplasmic reticulum. This second route may supplement this pathway. All membrane-localized enzymes are coloured dark green in the image. First, dihydroxyacetone phosphate (or glycerone phosphate) from glycolysis is used by the cytosolic enzyme glycerol-3-phosphate dehydrogenase [NAD(+)] to synthesize sn-glycerol 3-phosphate. Second, the mitochondrial outer membrane enzyme glycerol-3-phosphate acyltransferase esterifies an acyl-group to the sn-1 position of sn-glycerol 3-phosphate to form 1-acyl-sn-glycerol 3-phosphate (lysophosphatidic acid or LPA). Third, the enzyme 1-acyl-sn-glycerol-3-phosphate acyltransferase converts LPA into phosphatidic acid (PA or 1,2-diacyl-sn-glycerol 3-phosphate) by esterifying an acyl-group to the sn-2 position of the glycerol backbone. PA is then transferred to the inner mitochondrial membrane to continue cardiolipin synthesis. Fourth, magnesium-dependent phosphatidate cytidylyltransferase catalyzes the conversion of PA into CDP-diacylglycerol. Fifth, CDP-diacylglycerol--glycerol-3-phosphate 3-phosphatidyltransferase synthesizes phosphatidylglycerophosphate (PGP). Sixth, phosphatidylglycerophosphatase and protein-tyrosine phosphatase dephosphorylates PGP to form phosphatidylglycerol (PG). Last, cardiolipin synthase catalyzes the synthesis of cardiolipin by transferring a phosphatidyl group from a second CDP-diacylglycerol to PG. It requires a divalent metal cation cofactor.

## References
PMID 16678169, PMID 21173190, PMID 22409430, PMID 18238778, PMID 16460752